A KEGG organism pathway
Organism: Bdellovibrio bacteriovorus 109J (Prokaryotes > Bacteria > Bdellovibrionota > Bdellovibrio)
Derived from the reference map by orthology, which does not show that the pathway is active here.

[Reaction sequence 1 (genes listed for only part of it)]
Step 1: Palmitoyl-CoA => trans-Hexadec-2-enoyl-CoA. Palmitoyl-CoA + FAD <=> trans-Hexadec-2-enoyl-CoA + FADH2 (R01279, EC 1.3.99.-). Catalysed by acyl-CoA dehydrogenase: EP01_07155.
Step 2: trans-Hexadec-2-enoyl-CoA <=> (S)-3-Hydroxyhexadecanoyl-CoA. (S)-3-Hydroxyhexadecanoyl-CoA <=> trans-Hexadec-2-enoyl-CoA + H2O (R04738, EC 4.2.1.17). Catalysed by 3-hydroxyacyl-CoA dehydrogenase / enoyl-CoA hydratase / 3-hydroxybutyryl-CoA epimerase: EP01_05280.
Step 3: (S)-3-Hydroxyhexadecanoyl-CoA <=> 3-Oxopalmitoyl-CoA. (S)-3-Hydroxyhexadecanoyl-CoA + NAD+ <=> 3-Oxopalmitoyl-CoA + NADH + H+ (R04737, EC 1.1.1.35). Catalysed by 3-hydroxyacyl-CoA dehydrogenase / enoyl-CoA hydratase / 3-hydroxybutyryl-CoA epimerase: EP01_05280.
Step 4: 3-Oxopalmitoyl-CoA <=> Tetradecanoyl-CoA + Acetyl-CoA. Tetradecanoyl-CoA + Acetyl-CoA <=> CoA + 3-Oxopalmitoyl-CoA (R03991, EC 2.3.1.16). Catalysed by acetyl-CoA acyltransferase: EP01_05275.
Step 5: Tetradecanoyl-CoA => trans-Tetradec-2-enoyl-CoA. Tetradecanoyl-CoA + FAD <=> trans-Tetradec-2-enoyl-CoA + FADH2 (R03990, EC 1.3.99.-). Catalysed by acyl-CoA dehydrogenase: EP01_07155.
Step 6: trans-Tetradec-2-enoyl-CoA <=> (S)-3-Hydroxytetradecanoyl-CoA. (S)-3-Hydroxytetradecanoyl-CoA <=> trans-Tetradec-2-enoyl-CoA + H2O (R04740, EC 4.2.1.17). Catalysed by 3-hydroxyacyl-CoA dehydrogenase / enoyl-CoA hydratase / 3-hydroxybutyryl-CoA epimerase: EP01_05280.
Step 7: (S)-3-Hydroxytetradecanoyl-CoA <=> 3-Oxotetradecanoyl-CoA. (S)-3-Hydroxytetradecanoyl-CoA + NAD+ <=> 3-Oxotetradecanoyl-CoA + NADH (R04739, EC 1.1.1.35). Catalysed by 3-hydroxyacyl-CoA dehydrogenase / enoyl-CoA hydratase / 3-hydroxybutyryl-CoA epimerase: EP01_05280.
Step 8: 3-Oxotetradecanoyl-CoA <=> Lauroyl-CoA + Acetyl-CoA. Lauroyl-CoA + Acetyl-CoA <=> CoA + 3-Oxotetradecanoyl-CoA (R03858, EC 2.3.1.16). Catalysed by acetyl-CoA acyltransferase: EP01_05275.
Step 9: Lauroyl-CoA => 2-trans-Dodecenoyl-CoA. Lauroyl-CoA + FAD <=> 2-trans-Dodecenoyl-CoA + FADH2 (R03857, EC 1.3.99.-). Catalysed by acyl-CoA dehydrogenase: EP01_07155.
Step 10: 2-trans-Dodecenoyl-CoA <=> (S)-3-Hydroxydodecanoyl-CoA. (S)-3-Hydroxydodecanoyl-CoA <=> 2-trans-Dodecenoyl-CoA + H2O (R04170, EC 4.2.1.17). Catalysed by 3-hydroxyacyl-CoA dehydrogenase / enoyl-CoA hydratase / 3-hydroxybutyryl-CoA epimerase: EP01_05280.
Step 11: (S)-3-Hydroxydodecanoyl-CoA <=> 3-Oxododecanoyl-CoA. (S)-3-Hydroxydodecanoyl-CoA + NAD+ <=> 3-Oxododecanoyl-CoA + NADH + H+ (R04741, EC 1.1.1.35). Catalysed by 3-hydroxyacyl-CoA dehydrogenase / enoyl-CoA hydratase / 3-hydroxybutyryl-CoA epimerase: EP01_05280.
Step 12: 3-Oxododecanoyl-CoA <=> Decanoyl-CoA + Acetyl-CoA. Decanoyl-CoA + Acetyl-CoA <=> CoA + 3-Oxododecanoyl-CoA (R04742, EC 2.3.1.16). Catalysed by acetyl-CoA acyltransferase: EP01_05275.
Step 13: Decanoyl-CoA => trans-Dec-2-enoyl-CoA. Decanoyl-CoA + FAD <=> trans-Dec-2-enoyl-CoA + FADH2 (R04754, EC 1.3.99.-). Catalysed by acyl-CoA dehydrogenase: EP01_07155.
Step 14: trans-Dec-2-enoyl-CoA <=> (S)-Hydroxydecanoyl-CoA. (S)-Hydroxydecanoyl-CoA <=> trans-Dec-2-enoyl-CoA + H2O (R04744, EC 4.2.1.17). Catalysed by 3-hydroxyacyl-CoA dehydrogenase / enoyl-CoA hydratase / 3-hydroxybutyryl-CoA epimerase: EP01_05280.
Step 15: (S)-Hydroxydecanoyl-CoA <=> 3-Oxodecanoyl-CoA. Reaction R04743. No gene is listed for this step.
Step 16: 3-Oxodecanoyl-CoA <=> Octanoyl-CoA + Acetyl-CoA. Octanoyl-CoA + Acetyl-CoA <=> CoA + 3-Oxodecanoyl-CoA (R03778, EC 2.3.1.16). Catalysed by acetyl-CoA acyltransferase: EP01_05275.
Step 17: Octanoyl-CoA => trans-Oct-2-enoyl-CoA. Octanoyl-CoA + FAD <=> trans-Oct-2-enoyl-CoA + FADH2 (R03777, EC 1.3.99.-). Catalysed by acyl-CoA dehydrogenase: EP01_07155.
Step 18: trans-Oct-2-enoyl-CoA <=> (S)-3-Hydroxyoctanoyl-CoA. (S)-3-Hydroxyoctanoyl-CoA <=> trans-Oct-2-enoyl-CoA + H2O (R04746, EC 4.2.1.17). Catalysed by 3-hydroxyacyl-CoA dehydrogenase / enoyl-CoA hydratase / 3-hydroxybutyryl-CoA epimerase: EP01_05280.
Step 19: (S)-3-Hydroxyoctanoyl-CoA <=> 3-Oxooctanoyl-CoA. (S)-3-Hydroxyoctanoyl-CoA + NAD+ <=> 3-Oxooctanoyl-CoA + NADH + H+ (R04745, EC 1.1.1.35). Catalysed by 3-hydroxyacyl-CoA dehydrogenase / enoyl-CoA hydratase / 3-hydroxybutyryl-CoA epimerase: EP01_05280.
Step 20: 3-Oxooctanoyl-CoA <=> Hexanoyl-CoA + Acetyl-CoA. Hexanoyl-CoA + Acetyl-CoA <=> CoA + 3-Oxooctanoyl-CoA (R04747, EC 2.3.1.16). Catalysed by acetyl-CoA acyltransferase: EP01_05275.
Step 21: Hexanoyl-CoA => trans-Hex-2-enoyl-CoA. Hexanoyl-CoA + FAD <=> trans-Hex-2-enoyl-CoA + FADH2 (R04751, EC 1.3.99.-). Catalysed by acyl-CoA dehydrogenase: EP01_07155.
Step 22: trans-Hex-2-enoyl-CoA <=> (S)-Hydroxyhexanoyl-CoA. (S)-Hydroxyhexanoyl-CoA <=> trans-Hex-2-enoyl-CoA + H2O (R04749, EC 4.2.1.17). Catalysed by 3-hydroxyacyl-CoA dehydrogenase / enoyl-CoA hydratase / 3-hydroxybutyryl-CoA epimerase: EP01_05280.
Step 23: (S)-Hydroxyhexanoyl-CoA <=> 3-Oxohexanoyl-CoA. (S)-Hydroxyhexanoyl-CoA + NAD+ <=> 3-Oxohexanoyl-CoA + NADH + H+ (R04748, EC 1.1.1.35). Catalysed by 3-hydroxyacyl-CoA dehydrogenase / enoyl-CoA hydratase / 3-hydroxybutyryl-CoA epimerase: EP01_05280.
Step 24: 3-Oxohexanoyl-CoA <=> Butanoyl-CoA + Acetyl-CoA. Acetyl-CoA + Butanoyl-CoA <=> CoA + 3-Oxohexanoyl-CoA (R01177, EC 2.3.1.16, 2.3.1.9). Catalysed by acetyl-CoA C-acetyltransferase: EP01_06375, EP01_06490; acetyl-CoA acyltransferase: EP01_05275.
Step 25: Butanoyl-CoA => Crotonoyl-CoA. Butanoyl-CoA + FAD <=> FADH2 + Crotonoyl-CoA (R01175, EC 1.3.99.-). Catalysed by acyl-CoA dehydrogenase: EP01_07155.
Step 26: Crotonoyl-CoA <=> (S)-3-Hydroxybutanoyl-CoA. (S)-3-Hydroxybutanoyl-CoA <=> Crotonoyl-CoA + H2O (R03026, EC 4.2.1.17). Catalysed by 3-hydroxyacyl-CoA dehydrogenase / enoyl-CoA hydratase / 3-hydroxybutyryl-CoA epimerase: EP01_05280.
Step 27: (S)-3-Hydroxybutanoyl-CoA <=> Acetoacetyl-CoA. (S)-3-Hydroxybutanoyl-CoA + NAD+ <=> Acetoacetyl-CoA + NADH + H+ (R01975, EC 1.1.1.35). Catalysed by 3-hydroxyacyl-CoA dehydrogenase / enoyl-CoA hydratase / 3-hydroxybutyryl-CoA epimerase: EP01_05280.
Step 28: Acetoacetyl-CoA <=> Acetyl-CoA. 2 Acetyl-CoA <=> CoA + Acetoacetyl-CoA (R00238, EC 2.3.1.16, 2.3.1.9). Catalysed by acetyl-CoA C-acetyltransferase: EP01_06375, EP01_06490; acetyl-CoA acyltransferase: EP01_05275.

[Further reactions]
  Hexadecanoic acid <=> Palmitoyl-CoA. ATP + Hexadecanoic acid + CoA <=> AMP + Palmitoyl-CoA + Diphosphate (R01280, EC 6.2.1.3). Catalysed by long-chain-fatty-acid---CoA ligase: EP01_05130, EP01_01045.
  (S)-3-Hydroxybutanoyl-CoA <=> (R)-3-Hydroxybutanoyl-CoA (R03276, EC 5.1.2.3). Catalysed by 3-hydroxyacyl-CoA dehydrogenase / enoyl-CoA hydratase / 3-hydroxybutyryl-CoA epimerase: EP01_05280.
  Primary alcohol <=> Aldehyde. Primary alcohol + NAD+ <=> Aldehyde + NADH + H+ (R00623, EC 1.1.1.1). Catalysed by S-(hydroxymethyl)glutathione dehydrogenase / alcohol dehydrogenase: EP01_14620; alcohol dehydrogenase, propanol-preferring: EP01_10195.
  Aldehyde <=> Fatty acid. Aldehyde + NAD+ + H2O <=> Fatty acid + NADH + H+ (R00631, EC 1.2.1.3). Catalysed by aldehyde dehydrogenase (NAD+): EP01_07610.

This pathway is Fatty acid degradation - Bdellovibrio bacteriovorus 109J.
KEGG pathway bbac00071
Class: Metabolism > Lipid metabolism

[Modules complete in this genome]
  beta-Oxidation, acyl-CoA synthesis (M00086)
  beta-Oxidation (M00087)
